One subsystem of Lactobacillus plantarum strain I61 (Tjmoutinho/Lactobacillus), a genome-scale metabolic model of Lactiplantibacillus plantarum: 3 reactions and 5 genes.
The model file names no subsystems; reactions are grouped by the subsystem or pathway that their identifiers have in BiGG, VMH, KEGG or MetaCyc, so a group may be only a fragment of its pathway.

1. 4-hydroxy-5-phenyltetrahydro-1,3-oxazin-2-one:NAD+ oxidoreductase, EC 1.1.1.1
   NAD + 4-Hydroxy-5-phenyltetrahydro-1,3-oxazin-2-one ⇌ NADH + H+ + 5-Phenyl-1,3-oxazinane-2,4-dione  (cytosol)
   Genes: 1590_._324_._peg_._1178 or 1590_._324_._peg_._1640 or 1590_._324_._peg_._2037 or 1590_._324_._peg_._237 or 1590_._324_._peg_._394

2. alcophosphamide:NAD+ oxidoreductase, EC 1.1.1.1
   NADH + H+ + Aldophosphamide ⇌ NAD + Alcophosphamide  (cytosol)
   Genes: 1590_._324_._peg_._1178 or 1590_._324_._peg_._1640 or 1590_._324_._peg_._2037 or 1590_._324_._peg_._237 or 1590_._324_._peg_._394

3. 2-phenyl-1,3-propanediol monocarbamate:NAD+ oxidoreductase, EC 1.1.1.1
   NAD + 2-Phenyl-1,3-propanediol monocarbamate ⇌ NADH + H+ + 3-Carbamoyl-2-phenylpropionaldehyde  (cytosol)
   Genes: 1590_._324_._peg_._1178 or 1590_._324_._peg_._1640 or 1590_._324_._peg_._2037 or 1590_._324_._peg_._237 or 1590_._324_._peg_._394

Subsystem: Drug metabolism - cytochrome P450